Exchange and demand reactions in an organism or community that the file does not name
Subsystem of GFM_MEintmetabat283_SEED_model (celawson87/reverseEcology), a genome-scale metabolic model of an organism or community that the file does not name. It holds 25 reactions.

Boundary reactions, extracellular_0, both ways: L-Valine; Thyminose; Phosphate; Sulfate; Spermidine; Glycerol-3-phosphate; K+; D-Ribose; L-Isoleucine; NH3; L-Leucine; Fe2+; Cl-; Cytosine; Thiamin; Uracil; Urea; Putrescine; Allantoin; Mg; fe3; H2O; CO2; O2.

Boundary reactions, cytosol_0, both ways: Biomass.